Bisphenol degradation in Salmonella typhimurium (strain LT2 / SGSC1412 / ATCC 700720)
Subsystem of Path2Models BMID000000141143, a genome-scale metabolic model of Salmonella typhimurium (strain LT2 / SGSC1412 / ATCC 700720). It holds 2 reactions and 2 genes.
The model assigns no subsystems; reactions are grouped by the KEGG pathway of their KEGG reaction, so a group may be only a fragment of its pathway. Arrows are two-way because the pipeline did not curate directions.

- H(+) + 4-hydroxybenzoate + hydroquinone <-> 4-Hydroxyphenyl-4-hydroxybenzoate + H2O in the intracellular. R09105 (EC 3.1.1.-), encoded by aes.
- H(+) + NADH(2-) + 4'-hydroxyacetophenone <-> 4-(1-hydroxyethyl)phenol + NAD(+) in the intracellular. R06891 (EC 1.1.1.-), encoded by STM1542.